Bradyrhizobium japonicum USDA 110 SEED model (ModelSEED/ProjectNotebooks): Ribitol, Xylitol, Arabitol, Mannitol and Sorbitol utilization
Organism: Bradyrhizobium diazoefficiens USDA 110
3 reactions and 4 genes.

1. ATP:D-xylulose 5-phosphotransferase, EC 2.7.1.17
   ATP + D-Lyxulose <-> ADP + D-Xylulose5-phosphate  (cytosol)
   Genes: peg.1119 or peg.5785

2. Ribitol:NAD+ 2-oxidoreductase, EC 1.1.1.56
   NAD + Ribitol <-> NADH + H+ + D-Ribulose  (cytosol)
   Genes: peg.6662

3. ATP:D-ribulose 5-phosphotransferase, EC 2.7.1.16
   ATP + D-Ribulose <-> ADP + D-Ribulose5-phosphate  (cytosol)
   Genes: peg.3226